AGORA2 Salmonella enterica subsp enterica serovar Enteritidis str CDC 2010K 1444: Glutathione metabolism
Organism: Salmonella enterica subsp enterica serovar Enteritidis str CDC 2010K 1444
8 reactions and 12 genes.

1. (5-Glutamyl)-peptide:amino-acid 5-glutamyltransferase (5GLUP5T1), EC 2.3.2.2
   L-3-Cyanoalanine + L-glutamate + H+ <=> gamma-Glutamyl-beta-cyanoalanine + H2O  (cytosol)
   Genes: SEEE1444_RS39175

2. (5-Glutamyl)-peptide:amino-acid 5-glutamyltransferase (5GLUP5T2), EC 2.3.2.2
   L-3-Cyanoalanine + L-glutamate + 2 H+ => gamma-Glutamyl-3-aminopropiononitrile + CO2 + H2O  (cytosol)
   Genes: SEEE1444_RS39175

3. Alanyl Aminopeptidase (Cys-Gly) (AMPTASECG), EC 3.4.11.1, 3.4.11.2, 3.4.11.23, 3.4.13.-, 3.4.13.18
   L-cysteinylglycine + H2O => L-cysteine + Glycine  (cytosol)
   Genes: SEEE1444_RS27895 or SEEE1444_RS29320 or SEEE1444_RS40735 or SEEE1444_RS29630 or SEEE1444_RS40010 or SEEE1444_RS32980 or (SEEE1444_RS24635 or SEEE1444_RS40010)

4. Gamma-Glutamylcysteine Synthetase (GLUCYS), EC 6.3.2.2
   ATP + L-cysteine + L-glutamate => ADP + gamma-L-Glutamyl-L-cysteine + H+ + phosphate  (cytosol)
   Genes: SEEE1444_RS32305

5. Glutathione Synthetase (GTHS), EC 6.3.2.3
   ATP + gamma-L-Glutamyl-L-cysteine + Glycine => ADP + Reduced glutathione + H+ + phosphate  (cytosol)
   Genes: SEEE1444_RS45115

6. Glutathione Peroxidase (GTHP), EC 1.11.1.9
   2 Reduced glutathione + Hydrogen peroxide => Oxidized glutathione + 2 H2O  (cytosol)
   Genes: SEEE1444_RS35435

7. glutathione disulfide reductase (GTHRD), EC 1.8.1.7
   2 Reduced glutathione + NADP+ <=> Oxidized glutathione + H+ + NADPH  (cytosol)
   Genes: SEEE1444_RS38950

8. Gamma-glutamyltransferase (GGTA), EC 2.3.2.2
   L-cysteinylglycine + L-glutamate => Reduced glutathione + H2O  (cytosol)
   Genes: SEEE1444_RS39175